D-xylose degradation IV in an organism or community that the file does not name
Subsystem of bin1 (pavan-kumar-s/community_modelling), a genome-scale metabolic model of an organism or community that the file does not name. It holds 4 reactions and 4 genes.

- NADP + Glycolate <=> H+ + Glyoxalate + NADPH in the cytosol. Glycolate:NADP+ oxidoreductase (EC 1.1.1.26), encoded by NODE_11_26462_27433 or NODE_8_69060_68092. KEGG R00465; MetaNetX MNXR100332.
- H2O + Glyoxalate + Acetyl-CoA => H+ + CoA + L-Malate in the cytosol. acetyl-CoA:glyoxylate C-acetyltransferase (thioester-hydrolysing, carboxymethyl-forming) (EC 2.3.3.9, 4.1.3.2), encoded by NODE_7_1887_3485. KEGG R00472; MetaNetX MNXR101347.
- NAD + Glycolate => H+ + Glyoxalate + NADH in the cytosol. Glycolate:NAD+ oxidoreductase (EC 1.1.1.26), encoded by NODE_11_26462_27433 or NODE_8_69060_68092. KEGG R00717; MetaNetX MNXR100331.
- NAD + Glycerate <=> H+ + NADH + Hydroxypyruvate in the cytosol. D-Glycerate:NAD+ 2-oxidoreductase (EC 1.1.1.81), encoded by NODE_11_26462_27433 or NODE_22_136707_135772 or NODE_8_69060_68092. KEGG R01388; MetaNetX MNXR100325.